161.90 (emmamglass/PATHGENN): genome-scale metabolic model of Treponema pallidum subsp. pallidum
File 161.90.sbml in the GitHub repository emmamglass/PATHGENN.

The model has 510 reactions, 561 metabolites and 223 genes. Metabolites by compartment: cytosol 507, extracellular 54.
The model file names no subsystems; reactions are grouped by the subsystem or pathway that their identifiers have in BiGG, VMH, KEGG or MetaCyc, so a group may be only a fragment of its pathway.

Subsystems (reactions, genes):
- Reactions with no subsystem: 62, 30
- Exchange and demand reactions: 55, 0
- Pyrimidine metabolism: 52, 25
- Purine metabolism: 50, 35
- Transport: 47, 0
- Glycolysis / Gluconeogenesis: 16, 12
- Pentose phosphate pathway: 14, 10
- Nicotinate and nicotinamide metabolism: 10, 11
- Arginine and proline metabolism: 10, 8
- Alanine, aspartate and glutamate metabolism: 9, 8
- Cysteine and methionine metabolism: 9, 5
- Terpenoid backbone biosynthesis: 8, 9
- Pantothenate and CoA biosynthesis: 8, 5
- Glycerophospholipid metabolism: 7, 7
- Amino sugar and nucleotide sugar metabolism: 7, 6
- Fructose and mannose metabolism: 7, 7
- Glycine, serine and threonine metabolism: 6, 5
- Peptidoglycan biosynthesis: 6, 7
- Porphyrin and chlorophyll metabolism: 5, 8
- Lysine biosynthesis: 5, 5
- Folate biosynthesis: 5, 3
- Pyruvate metabolism: 4, 5
- Selenocompound metabolism: 4, 7
- Phenylalanine metabolism: 4, 7
- Drug metabolism - other enzymes: 4, 4
- Thiamine metabolism: 4, 3
- Steroid biosynthesis: 4, 1
- Riboflavin metabolism: 3, 2
- Methane metabolism: 3, 3
- Glyoxylate and dicarboxylate metabolism: 3, 3
- Starch and sucrose metabolism: 3, 3
- Ubiquinone and other terpenoid-quinone biosynthesis: 3, 3
- Vitamin B6 metabolism: 3, 1
- D-Glutamine and D-glutamate metabolism: 3, 3
- Nitrogen metabolism: 2, 3
- Chloroalkane and chloroalkene degradation: 2, 2
- Naphthalene degradation: 2, 1
- Tyrosine metabolism: 2, 1
- Aminobenzoate degradation: 2, 3
- Aminoacyl-tRNA biosynthesis: 2, 3
- One carbon pool by folate: 2, 3
- D-Alanine metabolism: 2, 3
- Sulfur metabolism: 2, 2
- Carbon fixation in photosynthetic organisms: 2, 2
- Biotin metabolism: 2, 2
- Phenylalanine, tyrosine and tryptophan biosynthesis: 2, 1
- pyoverdine I biosynthesis: 2, 0
- capsaicin biosynthesis: 2, 0
- Valine, leucine and isoleucine biosynthesis: 2, 0
- Lipopolysaccharide biosynthesis: 1, 1
- Fatty Acid Degradation: 1, 1
- Butanoate metabolism: 1, 1
- Styrene degradation: 1, 2
- Tryptophan metabolism: 1, 2
- Pentose and glucuronate interconversions: 1, 1
- Streptomycin biosynthesis: 1, 1
- Fatty acid biosynthesis: 1, 2
- beta-Alanine metabolism: 1, 1
- Biosynthesis of vancomycin group antibiotics: 1, 1
- pyruvate fermentation to acetate and lactate I: 1, 1
- molybdenum cofactor biosynthesis: 1, 2
- enterobacterial common antigen biosynthesis: 1, 1
- Carbon fixation pathways in prokaryotes: 1, 1
- Limonene and pinene degradation: 1, 1
- Caprolactam degradation: 1, 1
- Citrate cycle (TCA cycle): 1, 1
- Biosynthesis of ansamycins: 1, 1
- Galactose metabolism: 1, 1
- Lysine degradation: 1, 1
- Histidine metabolism: 1, 1
- Propanoate metabolism: 1, 1
- Taurine and hypotaurine metabolism: 1, 1
- trehalose biosynthesis VII: 1, 0
- nitrite-dependent anaerobic methane oxidation: 1, 0
- cytidine-5'-diphosphate-glycerol biosynthesis: 1, 0
- superpathway of phospholipid biosynthesis I (bacteria): 1, 0
- Bisphenol degradation: 1, 0
- 4-aminophenol degradation: 1, 0
- iron reduction and absorption: 1, 0
- hydrogen production I: 1, 0
- nitrate reduction I (denitrification): 1, 0
- L-lysine degradation XI (mammalian): 1, 0
- nitrogen fixation I (ferredoxin): 1, 0
- nitrogen fixation II (flavodoxin): 1, 0
- L-lysine degradation IX: 1, 0
- 1,3-propanediol biosynthesis (engineered): 1, 0

Biomass reaction Biomass Reaction: 0.4 Protein biosynthesis + 0.15 RNA transcription + 0.05 DNA replication + 0.05 Lipid + 0.2 Cofactor Pool + 20 H2O + 20 ATP => Biomass + 20 ADP + 20 Phosphate